One subsystem of AGORA2 Bacillus atrophaeus BACI051 E, a genome-scale metabolic model of Bacillus atrophaeus BACI051 E, version 2.01: 198 reactions and 78 genes (part 1 of 2).

1. anteisoheptadecanoyl-UDP-glucosyltransferase (monoglucosyl)
   1,2-Dianteisoheptadecanoyl-sn-glycerol + UDPglucose ⇌ H+ + Monoglucosyl-1,2 dianteisoheptadecanoylglycerol + UDP  (cytosol)
   Genes: BAC51E_RS18240 or BAC51E_RS08265

2. anteisoheptadecanoyl-UDP-glucosyltransferase (diglucosyl)
   Monoglucosyl-1,2 dianteisoheptadecanoylglycerol + UDPglucose ⇌ Diglucosyl-1,2 dianteisoheptadecanoylglycerol + H+ + UDP  (cytosol)
   Genes: BAC51E_RS08265 or BAC51E_RS18240

3. 14-methyl-hexa-decanoyl-ACP[acyl-carrier-protein] transferase, EC 2.3.1.180
   14-methyl-hexa-decanoyl-ACP + CoA ⇌ acyl carrier protein + fa12coa,Anteiso-C17:0 CoA Anteisoheptadecanoyl-CoA  (cytosol)
   Genes: WP_003325992.1 or BAC51E_RS06360 or BAC51E_RS06965 or BAC51E_RS06370 or BAC51E_RS17010 or WP_003328979.1 or WP_003328849.1 or BAC51E_RS06365

4. 2-methylbutanoyl-CoA[acyl-carrier-protein] transferase, EC 2.3.1.180
   2-methylbutanoyl-CoA(4-) + acyl carrier protein ⇌ 2-methylbutanoyl-ACP,2-methylbutyryl-ACP + CoA  (cytosol)
   Genes: BAC51E_RS06365 or WP_003325992.1 or BAC51E_RS06360 or BAC51E_RS06965 or BAC51E_RS06370 or WP_003328979.1 or BAC51E_RS17010 or WP_003328849.1

5. 12-methyl-tetra-decanoyl-ACP[acyl-carrier-protein] transferase, EC 2.3.1.180
   12-methyl-tetra-decanoyl-ACP + CoA ⇌ acyl carrier protein + fa4coa,Anteiso-C15:0 CoA Anteisopentadecanoyl-CoA  (cytosol)
   Genes: WP_003328979.1 or BAC51E_RS17010 or WP_003328849.1 or WP_003325992.1 or BAC51E_RS06360 or BAC51E_RS06370 or BAC51E_RS06965 or BAC51E_RS06365

6. 2-methylpropionyl-CoA[acyl-carrier-protein] transferase, EC 2.3.1.180
   acyl carrier protein + isobutyryl-CoA(4-) ⇌ 2-methylpropionyl-ACP,isobutyryl-ACP + CoA  (cytosol)
   Genes: BAC51E_RS06365 or WP_003328849.1 or WP_003328979.1 or BAC51E_RS17010 or BAC51E_RS06370 or BAC51E_RS06965 or BAC51E_RS06360 or WP_003325992.1

7. 14-methyl-pentadecanoyl-ACP[acyl-carrier-protein] transferase, EC 2.3.1.180
   14-methyl-pentadecanoyl-ACP + CoA ⇌ acyl carrier protein + fa6coa,Iso-C16:0 CoA Isohexadecanoyl-CoA  (cytosol)
   Genes: WP_003328849.1 or WP_003328979.1 or BAC51E_RS17010 or BAC51E_RS06370 or BAC51E_RS06965 or BAC51E_RS06360 or WP_003325992.1 or BAC51E_RS06365

8. 15-methyl-hexa-decanoyl-ACP[acyl-carrier-protein] transferase, EC 2.3.1.180
   15-methyl-hexa-decanoyl-ACP + CoA ⇌ acyl carrier protein + fa11coa, Iso-C17:0 CoA Isoheptadecanoyl-CoA  (cytosol)
   Genes: BAC51E_RS06365 or WP_003328979.1 or BAC51E_RS17010 or WP_003328849.1 or BAC51E_RS06360 or WP_003325992.1 or BAC51E_RS06965 or BAC51E_RS06370

9. 13-methyl-tetra-decanoyl-ACP[acyl-carrier-protein] transferase, EC 2.3.1.180
   13-methyl-tetra-decanoyl-ACP + CoA ⇌ acyl carrier protein + fa3coa,Iso-C15:0 CoA Isopentadecanoyl-CoA  (cytosol)
   Genes: BAC51E_RS06365 or WP_003328849.1 or WP_003328979.1 or BAC51E_RS17010 or BAC51E_RS06965 or BAC51E_RS06370 or WP_003325992.1 or BAC51E_RS06360

10. 12-methyl-tridecanoyl-ACP[acyl-carrier-protein] transferase, EC 2.3.1.180
   12-methyl-tridecanoyl-ACP + CoA ⇌ acyl carrier protein + fa1coa,Iso-C14:0 CoA Isotetradecanoyl-CoA  (cytosol)
   Genes: BAC51E_RS06365 or WP_003328979.1 or BAC51E_RS17010 or WP_003328849.1 or WP_003325992.1 or BAC51E_RS06360 or BAC51E_RS06370 or BAC51E_RS06965

11. 3-methylbutanoyl-CoA[acyl-carrier-protein] transferase, EC 2.3.1.180
   acyl carrier protein + Isovaleryl-CoA ⇌ 3-methylbutanoyl-ACP,isovaleryl-ACP + CoA  (cytosol)
   Genes: WP_003325992.1 or BAC51E_RS06360 or BAC51E_RS06370 or BAC51E_RS06965 or BAC51E_RS17010 or WP_003328979.1 or WP_003328849.1 or BAC51E_RS06365

12. hexadecanoyl-ACP[acyl-carrier-protein] transferase, EC 2.3.1.180
   CoA + Palmitoyl-ACP (n-C16:0ACP) ⇌ acyl carrier protein + Palmitoyl-CoA (n-C16:0CoA)  (cytosol)
   Genes: BAC51E_RS06365 or WP_003328979.1 or BAC51E_RS17010 or WP_003328849.1 or BAC51E_RS06360 or WP_003325992.1 or BAC51E_RS06370 or BAC51E_RS06965

13. stearyl-ACP[acyl-carrier-protein] transferase, EC 2.3.1.180
   CoA + Octadecanoyl-ACP (n-C18:0ACP) ⇌ acyl carrier protein + Stearoyl-CoA (n-C18:0CoA)  (cytosol)
   Genes: BAC51E_RS06365 or BAC51E_RS06965 or BAC51E_RS06370 or BAC51E_RS06360 or WP_003325992.1 or WP_003328849.1 or BAC51E_RS17010 or WP_003328979.1

14. tetradecanoyl-ACP[acyl-carrier-protein] transferase, EC 2.3.1.180
   CoA + Myristoyl-ACP (n-C14:0ACP) ⇌ acyl carrier protein + Tetradecanoyl-CoA (n-C14:0CoA)  (cytosol)
   Genes: WP_003328849.1 or WP_003328979.1 or BAC51E_RS17010 or BAC51E_RS06370 or BAC51E_RS06965 or WP_003325992.1 or BAC51E_RS06360 or BAC51E_RS06365

15. myristoyl-1-acylglycerol-3-phosphate O-acyltransferase, EC 2.3.1.51
   1-tetradecanoyl-sn-glycerol 3-phosphate + Tetradecanoyl-CoA (n-C14:0CoA) → CoA + 1,2-ditetradecanoyl-sn-glycerol 3-phosphate  (cytosol)
   Genes: AAHT65_RS12060 [WP_003327800.1] or BAC51E_RS16095

16. CDP-diacylglycerol synthetase (n-C14:0), EC 2.7.7.41
   CTP + H+ + 1,2-ditetradecanoyl-sn-glycerol 3-phosphate → CDP-1,2-ditetradecanoylglycerol + Diphosphate  (cytosol)
   Genes: WP_003328909.1 or BAC51E_RS06645

17. Phosphatidylglycerol synthase (n-C14:0), EC 2.7.8.5
   CDP-1,2-ditetradecanoylglycerol + Glycerol 3-phosphate → CMP + H+ + Phosphatidylglycerophosphate (ditetradecanoyl, n-C14:0)  (cytosol)
   Genes: pgsA [WP_003328870.1] or BAC51E_RS06465

18. phosphatidylglycerol phosphate phosphatase (n-C14:0), EC 3.1.3.27
   H2O + Phosphatidylglycerophosphate (ditetradecanoyl, n-C14:0) → Phosphatidylglycerol (ditetradecanoyl, n-C14:0) + phosphate  (cytosol)
   Genes: AAHT65_RS01945 [WP_003327092.1] or WP_003325703.1

19. myristoyl-cardiolipin synthase, EC 2.7.8.-
   2 Phosphatidylglycerol (ditetradecanoyl, n-C14:0) ⇌ cardiolipin (tetratetradecanoyl, n-C14:0) + Glycerol  (cytosol)
   Genes: BAC51E_RS14460 or BAC51E_RS14780 or BAC51E_RS14755

20. palmitoyl-cardiolipin synthase, EC 2.7.8.-
   2 Phosphatidylglycerol (dihexadecanoyl, n-C16:0) ⇌ cardiolipin (tetrahexadecanoyl, n-C16:0) + Glycerol  (cytosol)
   Genes: BAC51E_RS14755 or BAC51E_RS14780 or BAC51E_RS14460

21. stearoyl-cardiolipin synthase, EC 2.7.8.-
   2 Phosphatidylglycerol (dioctadecanoyl, n-C18:0) ⇌ cardiolipin (tetraoctadecanoyl, n-C18:0) + Glycerol  (cytosol)
   Genes: BAC51E_RS14460 or BAC51E_RS14780 or BAC51E_RS14755

22. anteisopentadecanoyl-cardiolipin synthase, EC 2.7.8.-
   2 Phosphatidylglycerol (12-methyl-tetradecanoyl, anteiso-C15) ⇌ cardiolipin (12-methyl-tetradecanoyl, anteiso-C15) + Glycerol  (cytosol)
   Genes: BAC51E_RS14460 or BAC51E_RS14780 or BAC51E_RS14755

23. anteisoheptadecanoyl-cardiolipin synthase, EC 2.7.8.-
   2 Phosphatidylglycerol (14-methyl-hexadecanoyl, anteiso-C17) ⇌ cardiolipin (14-methyl-hexadecanoyl, anteiso-C17) + Glycerol  (cytosol)
   Genes: BAC51E_RS14460 or BAC51E_RS14780 or BAC51E_RS14755

24. isotetradecanoyl-cardiolipin synthase, EC 2.7.8.-
   2 Phosphatidylglycerol (12-methyltridecanoyl, iso-C14) ⇌ cardiolipin (12-methyl-tridecanoyl, iso-C14) + Glycerol  (cytosol)
   Genes: BAC51E_RS14460 or BAC51E_RS14755 or BAC51E_RS14780

25. isopentadecanoyl-cardiolipin synthase, EC 2.7.8.-
   2 Phosphatidylglycerol (13-methyltetradecanoyl, iso-C15) ⇌ cardiolipin (13-methyl-tetradecanoyl, iso-C15) + Glycerol  (cytosol)
   Genes: BAC51E_RS14780 or BAC51E_RS14755 or BAC51E_RS14460

26. isohexadecanoyl-cardiolipin synthase, EC 2.7.8.-
   2 Phosphatidylglycerol (14-methylpentadecanoyl, iso-C16) ⇌ cardiolipin (14-methyl-pentadecanoyl, iso-C16) + Glycerol  (cytosol)
   Genes: BAC51E_RS14460 or BAC51E_RS14755 or BAC51E_RS14780

27. isoheptadecanoyl-cardiolipin synthase, EC 2.7.8.-
   2 Phosphatidylglycerol (15-methyl-hexadecanoyl, iso-C17) ⇌ cardiolipin (15-methyl-hexadecanoyl, iso-C17) + Glycerol  (cytosol)
   Genes: BAC51E_RS14780 or BAC51E_RS14755 or BAC51E_RS14460

28. Glycerol dehydrogenase, EC 1.1.1.6
   Glycerol + NAD+ → glycerone + H+ + NADH  (cytosol)
   Genes: (BAC51E_RS13975 or BAC51E_RS04090 or WP_034718396.1) or (BAC51E_RS13975 or WP_034718396.1 or BAC51E_RS04090)

29. Glycerol Kinase, EC 2.7.1.30
   ATP + Glycerol → ADP + Glycerol 3-phosphate + H+  (cytosol)
   Genes: WP_003327832.1 or BAC51E_RS16240

30. glycerol-3-phosphate acyltransferase (C12:0), EC 2.3.1.15
   Dodecanoyl-ACP (n-C12:0ACP) + Glycerol 3-phosphate → 1-acyl-sn-glycerol 3-phosphate(2-) + acyl carrier protein  (cytosol)
   Genes: plsY [WP_010788825.1] or (BAC51E_RS16465 and BAC51E_RS06970)

31. 1-tetradecanoyl-sn-glycerol 3-phosphate O-acyltransferase (n-C12:0), EC 2.3.1.51
   1-acyl-sn-glycerol 3-phosphate(2-) + Dodecanoyl-ACP (n-C12:0ACP) → acyl carrier protein + 1,2-didodecanoyl-sn-glycerol 3-phosphate  (cytosol)
   Genes: BAC51E_RS16095 or AAHT65_RS12060 [WP_003327800.1]

32. CDP-diacylglycerol synthetase (n-C12:0), EC 2.7.7.41
   CTP + H+ + 1,2-didodecanoyl-sn-glycerol 3-phosphate → CDP-1,2-didodecanoylglycerol + Diphosphate  (cytosol)
   Genes: BAC51E_RS06645 or WP_003328909.1

33. Phosphatidylglycerol synthase (n-C12:0), EC 2.7.8.5
   CDP-1,2-didodecanoylglycerol + Glycerol 3-phosphate → CMP + H+ + Phosphatidylglycerophosphate (didodecanoyl, n-C12:0)  (cytosol)
   Genes: BAC51E_RS06465 or pgsA [WP_003328870.1]

34. phosphatidylglycerol phosphate phosphatase (n-C14:0), EC 3.1.3.27
   H2O + Phosphatidylglycerophosphate (didodecanoyl, n-C12:0) → Phosphatidylglycerol (didodecanoyl, n-C12:0) + phosphate  (cytosol)
   Genes: AAHT65_RS01945 [WP_003327092.1] or WP_003325703.1

35. Phosphatidylserine syntase (n-C12:0), EC 2.7.8.8
   CDP-1,2-didodecanoylglycerol + L-serine → CMP + H+ + phosphatidylserine (didodecanoyl, n-C12:0)  (cytosol)
   Genes: BAC51E_RS13955 or pssA [WP_003327934.1]

36. Phosphatidylserine decarboxylase (n-C12:0), EC 4.1.1.65
   H+ + phosphatidylserine (didodecanoyl, n-C12:0) → CO2 + phosphatidylethanolamine (didodecanoyl, n-C12:0)  (cytosol)
   Genes: BAC51E_RS13945 or WP_003327937.1

37. Lysophospholipase L1 (2-acylglycerophosphotidate, n-C12:0), EC 3.1.1.5
   1-acyl-sn-glycerol 3-phosphate(2-) + H2O → laurate + Glycerol 3-phosphate + H+  (cytosol)
   Genes: BAC51E_RS05800

38. glycerol-3-phosphate acyltransferase (C14:0), EC 2.3.1.15
   Glycerol 3-phosphate + Myristoyl-ACP (n-C14:0ACP) → 1-tetradecanoyl-sn-glycerol 3-phosphate + acyl carrier protein  (cytosol)
   Genes: plsY [WP_010788825.1] or (BAC51E_RS06970 and BAC51E_RS16465)

39. 1-tetradecanoyl-sn-glycerol 3-phosphate O-acyltransferase (n-C14:0), EC 2.3.1.51
   1-tetradecanoyl-sn-glycerol 3-phosphate + Myristoyl-ACP (n-C14:0ACP) → acyl carrier protein + 1,2-ditetradecanoyl-sn-glycerol 3-phosphate  (cytosol)
   Genes: BAC51E_RS16095 or AAHT65_RS12060 [WP_003327800.1]

40. Lysophospholipase L1 (2-acylglycerophosphotidate, n-C14:0), EC 3.1.1.5
   1-tetradecanoyl-sn-glycerol 3-phosphate + H2O → Glycerol 3-phosphate + H+ + tetradecanoate (n-C14:0)  (cytosol)
   Genes: BAC51E_RS05800

41. glycerol-3-phosphate acyltransferase (C14:1), EC 2.3.1.15
   Glycerol 3-phosphate + cis-tetradec-7-enoyl-[acyl-carrier protein] (n-C14:1) → 1-tetradec-7-enoyl-sn-glycerol 3-phosphate + acyl carrier protein  (cytosol)
   Genes: plsY [WP_010788825.1] or (BAC51E_RS06970 and BAC51E_RS16465)

42. 1-tetradec-7-enoyl-sn-glycerol 3-phosphate O-acyltransferase (n-C14:1), EC 2.3.1.51
   1-tetradec-7-enoyl-sn-glycerol 3-phosphate + cis-tetradec-7-enoyl-[acyl-carrier protein] (n-C14:1) → acyl carrier protein + 1,2-ditetradec-7-enoyl-sn-glycerol 3-phosphate  (cytosol)
   Genes: BAC51E_RS16095 or AAHT65_RS12060 [WP_003327800.1]

43. CDP-diacylglycerol synthetase (n-C14:1), EC 2.7.7.41
   CTP + H+ + 1,2-ditetradec-7-enoyl-sn-glycerol 3-phosphate → CDP-1,2-ditetradec-7-enoylglycerol + Diphosphate  (cytosol)
   Genes: WP_003328909.1 or BAC51E_RS06645

44. Phosphatidylglycerol synthase (n-C14:1), EC 2.7.8.5
   CDP-1,2-ditetradec-7-enoylglycerol + Glycerol 3-phosphate → CMP + H+ + Phosphatidylglycerophosphate (ditetradec-7-enoyl, n-C14:1)  (cytosol)
   Genes: BAC51E_RS06465 or pgsA [WP_003328870.1]

45. phosphatidylglycerol phosphate phosphatase (n-C14:1), EC 3.1.3.27
   H2O + Phosphatidylglycerophosphate (ditetradec-7-enoyl, n-C14:1) → Phosphatidylglycerol (ditetradec-7-enoyl, n-C14:1) + phosphate  (cytosol)
   Genes: WP_003325703.1 or AAHT65_RS01945 [WP_003327092.1]

46. Phosphatidylserine syntase (n-C14:1), EC 2.7.8.8
   CDP-1,2-ditetradec-7-enoylglycerol + L-serine → CMP + H+ + phosphatidylserine (ditetradec-7-enoyl, n-C14:1)  (cytosol)
   Genes: pssA [WP_003327934.1] or BAC51E_RS13955

47. Phosphatidylserine decarboxylase (n-C14:1), EC 4.1.1.65
   H+ + phosphatidylserine (ditetradec-7-enoyl, n-C14:1) → CO2 + phosphatidylethanolamine (ditetradec-7-enoyl, n-C14:1)  (cytosol)
   Genes: WP_003327937.1 or BAC51E_RS13945

48. Lysophospholipase L1 (2-acylglycerophosphotidate, n-C14:1), EC 3.1.1.5
   1-tetradec-7-enoyl-sn-glycerol 3-phosphate + H2O → Glycerol 3-phosphate + H+ + tetradecenoate (n-C14:1)  (cytosol)
   Genes: BAC51E_RS05800

49. glycerol-3-phosphate acyltransferase (C16:0), EC 2.3.1.15
   Glycerol 3-phosphate + Palmitoyl-ACP (n-C16:0ACP) → 1-hexadecanoyl-sn-glycerol 3-phosphate + acyl carrier protein  (cytosol)
   Genes: plsY [WP_010788825.1] or (BAC51E_RS16465 and BAC51E_RS06970)

50. palmitoyl-1-acylglycerol-3-phosphate O-acyltransferase, EC 2.3.1.51
   1-hexadecanoyl-sn-glycerol 3-phosphate + Palmitoyl-CoA (n-C16:0CoA) → CoA + 1,2-dihexadecanoyl-sn-glycerol 3-phosphate  (cytosol)
   Genes: BAC51E_RS16095 or AAHT65_RS12060 [WP_003327800.1]

51. CDP-diacylglycerol synthetase (n-C16:0), EC 2.7.7.41
   CTP + H+ + 1,2-dihexadecanoyl-sn-glycerol 3-phosphate → CDP-1,2-dihexadecanoylglycerol + Diphosphate  (cytosol)
   Genes: WP_003328909.1 or BAC51E_RS06645

52. Phosphatidylglycerol synthase (n-C16:0), EC 2.7.8.5
   CDP-1,2-dihexadecanoylglycerol + Glycerol 3-phosphate → CMP + H+ + Phosphatidylglycerophosphate (dihexadecanoyl, n-C16:0)  (cytosol)
   Genes: BAC51E_RS06465 or pgsA [WP_003328870.1]

53. phosphatidylglycerol phosphate phosphatase (n-C16:0), EC 3.1.3.27
   H2O + Phosphatidylglycerophosphate (dihexadecanoyl, n-C16:0) → Phosphatidylglycerol (dihexadecanoyl, n-C16:0) + phosphate  (cytosol)
   Genes: WP_003325703.1 or AAHT65_RS01945 [WP_003327092.1]

54. Phosphatidylserine syntase (n-C16:0), EC 2.7.8.8
   CDP-1,2-dihexadecanoylglycerol + L-serine → CMP + H+ + phosphatidylserine (dihexadecanoyl, n-C16:0)  (cytosol)
   Genes: BAC51E_RS13955 or pssA [WP_003327934.1]

55. Phosphatidylserine decarboxylase (n-C16:0), EC 4.1.1.65
   H+ + phosphatidylserine (dihexadecanoyl, n-C16:0) → CO2 + phosphatidylethanolamine (dihexadecanoyl, n-C16:0)  (cytosol)
   Genes: BAC51E_RS13945 or WP_003327937.1

56. 1-hexadecanoyl-sn-glycerol 3-phosphate O-acyltransferase (n-C16:0), EC 2.3.1.51
   1-hexadecanoyl-sn-glycerol 3-phosphate + Palmitoyl-ACP (n-C16:0ACP) → acyl carrier protein + 1,2-dihexadecanoyl-sn-glycerol 3-phosphate  (cytosol)
   Genes: BAC51E_RS16095 or AAHT65_RS12060 [WP_003327800.1]

57. Lysophospholipase L1 (2-acylglycerophosphotidate, n-C16:0), EC 3.1.1.5
   1-hexadecanoyl-sn-glycerol 3-phosphate + H2O → Glycerol 3-phosphate + H+ + Hexadecanoate (n-C16:0)  (cytosol)
   Genes: BAC51E_RS05800

58. glycerol-3-phosphate acyltransferase (C16:1), EC 2.3.1.15
   Glycerol 3-phosphate + cis-hexadec-9-enoyl-[acyl-carrier protein] (n-C16:1) → 1-hexadec-9-enoyl-sn-glycerol 3-phosphate + acyl carrier protein  (cytosol)
   Genes: plsY [WP_010788825.1] or (BAC51E_RS06970 and BAC51E_RS16465)

59. 1-hexadec-7-enoyl-sn-glycerol 3-phosphate O-acyltransferase (n-C16:1), EC 2.3.1.51
   1-hexadec-9-enoyl-sn-glycerol 3-phosphate + cis-hexadec-9-enoyl-[acyl-carrier protein] (n-C16:1) → acyl carrier protein + 1,2-dihexadec-9-enoyl-sn-glycerol 3-phosphate  (cytosol)
   Genes: AAHT65_RS12060 [WP_003327800.1] or BAC51E_RS16095

60. CDP-diacylglycerol synthetase (n-C16:1), EC 2.7.7.41
   CTP + H+ + 1,2-dihexadec-9-enoyl-sn-glycerol 3-phosphate → CDP-1,2-dihexadec-9-enoylglycerol + Diphosphate  (cytosol)
   Genes: BAC51E_RS06645 or WP_003328909.1

61. Phosphatidylglycerol synthase (n-C16:1), EC 2.7.8.5
   CDP-1,2-dihexadec-9-enoylglycerol + Glycerol 3-phosphate → CMP + H+ + Phosphatidylglycerophosphate (dihexadec-9-enoyl, n-C16:1)  (cytosol)
   Genes: pgsA [WP_003328870.1] or BAC51E_RS06465

62. phosphatidylglycerol phosphate phosphatase (n-C16:1), EC 3.1.3.27
   H2O + Phosphatidylglycerophosphate (dihexadec-9-enoyl, n-C16:1) → Phosphatidylglycerol (dihexadec-9-enoyl, n-C16:1) + phosphate  (cytosol)
   Genes: WP_003325703.1 or AAHT65_RS01945 [WP_003327092.1]

63. Phosphatidylserine syntase (n-C16:1), EC 2.7.8.8
   CDP-1,2-dihexadec-9-enoylglycerol + L-serine → CMP + H+ + phosphatidylserine (dihexadec-9-enoyl, n-C16:1)  (cytosol)
   Genes: BAC51E_RS13955 or pssA [WP_003327934.1]

64. Phosphatidylserine decarboxylase (n-C16:1), EC 4.1.1.65
   H+ + phosphatidylserine (dihexadec-9-enoyl, n-C16:1) → CO2 + phosphatidylethanolamine (dihexadec-9enoyl, n-C16:1)  (cytosol)
   Genes: BAC51E_RS13945 or WP_003327937.1

65. Lysophospholipase L1 (2-acylglycerophosphotidate, n-C16:1), EC 3.1.1.5
   1-hexadec-9-enoyl-sn-glycerol 3-phosphate + H2O → Glycerol 3-phosphate + H+ + Hexadecenoate (n-C16:1)  (cytosol)
   Genes: BAC51E_RS05800

66. glycerol-3-phosphate acyltransferase (C18:0), EC 2.3.1.15
   Glycerol 3-phosphate + Octadecanoyl-ACP (n-C18:0ACP) → 1-octadecanoyl-sn-glycerol 3-phosphate + acyl carrier protein  (cytosol)
   Genes: plsY [WP_010788825.1] or (BAC51E_RS16465 and BAC51E_RS06970)

67. stearoyl-1-acylglycerol-3-phosphate O-acyltransferase, EC 2.3.1.51
   1-octadecanoyl-sn-glycerol 3-phosphate + Stearoyl-CoA (n-C18:0CoA) → CoA + 1,2-dioctadecanoyl-sn-glycerol 3-phosphate  (cytosol)
   Genes: AAHT65_RS12060 [WP_003327800.1] or BAC51E_RS16095

68. CDP-diacylglycerol synthetase (n-C18:0), EC 2.7.7.41
   CTP + H+ + 1,2-dioctadecanoyl-sn-glycerol 3-phosphate → CDP-1,2-dioctadecanoylglycerol + Diphosphate  (cytosol)
   Genes: WP_003328909.1 or BAC51E_RS06645

69. Phosphatidylglycerol synthase (n-C18:0), EC 2.7.8.5
   CDP-1,2-dioctadecanoylglycerol + Glycerol 3-phosphate → CMP + H+ + Phosphatidylglycerophosphate (dioctadecanoyl, n-C18:0)  (cytosol)
   Genes: BAC51E_RS06465 or pgsA [WP_003328870.1]

70. phosphatidylglycerol phosphate phosphatase (n-C18:0), EC 3.1.3.27
   H2O + Phosphatidylglycerophosphate (dioctadecanoyl, n-C18:0) → Phosphatidylglycerol (dioctadecanoyl, n-C18:0) + phosphate  (cytosol)
   Genes: WP_003325703.1 or AAHT65_RS01945 [WP_003327092.1]

71. Phosphatidylserine syntase (n-C18:0), EC 2.7.8.8
   CDP-1,2-dioctadecanoylglycerol + L-serine → CMP + H+ + phosphatidylserine (dioctadecanoyl, n-C18:0)  (cytosol)
   Genes: BAC51E_RS13955 or pssA [WP_003327934.1]

72. Phosphatidylserine decarboxylase (n-C18:0), EC 4.1.1.65
   H+ + phosphatidylserine (dioctadecanoyl, n-C18:0) → CO2 + phosphatidylethanolamine (dioctadecanoyl, n-C18:0)  (cytosol)
   Genes: WP_003327937.1 or BAC51E_RS13945

73. 1-octadecanoyl-sn-glycerol 3-phosphate O-acyltransferase (n-C18:0), EC 2.3.1.51
   1-octadecanoyl-sn-glycerol 3-phosphate + Octadecanoyl-ACP (n-C18:0ACP) → acyl carrier protein + 1,2-dioctadecanoyl-sn-glycerol 3-phosphate  (cytosol)
   Genes: AAHT65_RS12060 [WP_003327800.1] or BAC51E_RS16095

74. Lysophospholipase L1 (2-acylglycerophosphotidate, n-C18:0), EC 3.1.1.5
   1-octadecanoyl-sn-glycerol 3-phosphate + H2O → Glycerol 3-phosphate + H+ + octadecanoate (n-C18:0)  (cytosol)
   Genes: BAC51E_RS05800

75. glycerol-3-phosphate acyltransferase (C18:1), EC 2.3.1.15
   Glycerol 3-phosphate + cis-octadec-11-enoyl-[acyl-carrier protein] (n-C18:1) → 1-octadec-11-enoyl-sn-glycerol 3-phosphate + acyl carrier protein  (cytosol)
   Genes: plsY [WP_010788825.1] or (BAC51E_RS06970 and BAC51E_RS16465)

76. 1-octadec-7-enoyl-sn-glycerol 3-phosphate O-acyltransferase (n-C18:1), EC 2.3.1.51
   1-octadec-11-enoyl-sn-glycerol 3-phosphate + cis-octadec-11-enoyl-[acyl-carrier protein] (n-C18:1) → acyl carrier protein + 1,2-dioctadec-11-enoyl-sn-glycerol 3-phosphate  (cytosol)
   Genes: BAC51E_RS16095 or AAHT65_RS12060 [WP_003327800.1]

77. CDP-diacylglycerol synthetase (n-C18:1), EC 2.7.7.41
   CTP + H+ + 1,2-dioctadec-11-enoyl-sn-glycerol 3-phosphate → CDP-1,2-dioctadec-11-enoylglycerol + Diphosphate  (cytosol)
   Genes: WP_003328909.1 or BAC51E_RS06645

78. Phosphatidylglycerol synthase (n-C18:1), EC 2.7.8.5
   CDP-1,2-dioctadec-11-enoylglycerol + Glycerol 3-phosphate → CMP + H+ + Phosphatidylglycerophosphate (dioctadec-11-enoyl, n-C18:1)  (cytosol)
   Genes: BAC51E_RS06465 or pgsA [WP_003328870.1]

79. phosphatidylglycerol phosphate phosphatase (n-C18:1), EC 3.1.3.27
   H2O + Phosphatidylglycerophosphate (dioctadec-11-enoyl, n-C18:1) → Phosphatidylglycerol (dioctadec-11-enoyl, n-C18:1) + phosphate  (cytosol)
   Genes: AAHT65_RS01945 [WP_003327092.1] or WP_003325703.1

80. Phosphatidylserine syntase (n-C18:1), EC 2.7.8.8
   CDP-1,2-dioctadec-11-enoylglycerol + L-serine → CMP + H+ + phosphatidylserine (dioctadec-11-enoyl, n-C18:1)  (cytosol)
   Genes: pssA [WP_003327934.1] or BAC51E_RS13955

81. Phosphatidylserine decarboxylase (n-C18:1), EC 4.1.1.65
   H+ + phosphatidylserine (dioctadec-11-enoyl, n-C18:1) → CO2 + phosphatidylethanolamine (dioctadec-11-enoyl, n-C18:1)  (cytosol)
   Genes: BAC51E_RS13945 or WP_003327937.1

82. Lysophospholipase L1 (2-acylglycerophosphotidate, n-C18:1), EC 3.1.1.5
   1-octadec-11-enoyl-sn-glycerol 3-phosphate + H2O → Glycerol 3-phosphate + H+ + octadecenoate (n-C18:1)  (cytosol)
   Genes: BAC51E_RS05800

83. anteisopentadecanoyl-glycerol-3-phosphate O-acyltransferase, EC 2.3.1.15
   fa4coa,Anteiso-C15:0 CoA Anteisopentadecanoyl-CoA + Glycerol 3-phosphate + H+ → 1-anteisopentadecanoyl-sn-glycerol 3-phosphate (12-methyl-tetradecanoyl, anteiso-C15) + CoA  (cytosol)
   Genes: plsY [WP_010788825.1] or (BAC51E_RS06970 and BAC51E_RS16465)

84. anteisopentadecanoyl-1-acylglycerol-3-phosphate O-acyltransferase, EC 2.3.1.51
   1-anteisopentadecanoyl-sn-glycerol 3-phosphate (12-methyl-tetradecanoyl, anteiso-C15) + fa4coa,Anteiso-C15:0 CoA Anteisopentadecanoyl-CoA → CoA + H+ + 1,2-dianteisopentadecanoyl-sn-glycerol 3-phosphate (12-methyl-tetradecanoyl, anteiso-C15)  (cytosol)
   Genes: AAHT65_RS12060 [WP_003327800.1] or BAC51E_RS16095

85. anteisopentadecanoyl-phosphatidate cytidylyltransferase, EC 2.7.7.41
   CTP + H+ + 1,2-dianteisopentadecanoyl-sn-glycerol 3-phosphate (12-methyl-tetradecanoyl, anteiso-C15) → CDP-1,2-dianteisopentadecanoylglycerol (12-methyl-tetradecanoyl, anteiso-C15) + Diphosphate  (cytosol)
   Genes: WP_003328909.1 or BAC51E_RS06645

86. anteisopentadecanoyl-CDPdiacylglycerolsn-glycerol-3-phosphate 3-phosphatidyltransferase, EC 2.7.8.5
   CDP-1,2-dianteisopentadecanoylglycerol (12-methyl-tetradecanoyl, anteiso-C15) + Glycerol 3-phosphate → CMP + H+ + Phosphatidylglycerophosphate (12-methyl-tetradecanoyl, anteiso-C15)  (cytosol)
   Genes: pgsA [WP_003328870.1] or BAC51E_RS06465

87. anteisopentadecanoyl-Phosphatidylglycerophosphate phosphohydrolase, EC 3.1.3.27
   H2O + Phosphatidylglycerophosphate (12-methyl-tetradecanoyl, anteiso-C15) → Phosphatidylglycerol (12-methyl-tetradecanoyl, anteiso-C15) + phosphate  (cytosol)
   Genes: AAHT65_RS01945 [WP_003327092.1] or WP_003325703.1

88. anteisopentadecanoyl-CDPdiacylglycerol-serine O-phosphatidyltransferase, EC 2.7.8.8
   CDP-1,2-dianteisopentadecanoylglycerol (12-methyl-tetradecanoyl, anteiso-C15) + L-serine → CMP + H+ + Phosphatidylserine (12-methyl-tetradecanoyl, anteiso-C15)  (cytosol)
   Genes: BAC51E_RS13955 or pssA [WP_003327934.1]

89. anteisopentadecanoyl-phosphatidylserine decarboxylase, EC 4.1.1.65
   H+ + Phosphatidylserine (12-methyl-tetradecanoyl, anteiso-C15) → CO2 + Phosphatidylethanolamine (12-methyl-tetradecanoyl, anteiso-C15)  (cytosol)
   Genes: WP_003327937.1 or BAC51E_RS13945

90. anteisoheptadecanoyl-glycerol-3-phosphate O-acyltransferase, EC 2.3.1.15
   fa12coa,Anteiso-C17:0 CoA Anteisoheptadecanoyl-CoA + Glycerol 3-phosphate → 1-anteisoheptadecanoyl-sn-glycerol 3-phosphate (14-methyl-hexadecanoyl, anteiso-C17) + CoA  (cytosol)
   Genes: plsY [WP_010788825.1] or (BAC51E_RS16465 and BAC51E_RS06970)

91. anteisoheptadecanoyl-1-acylglycerol-3-phosphate O-acyltransferase, EC 2.3.1.51
   1-anteisoheptadecanoyl-sn-glycerol 3-phosphate (14-methyl-hexadecanoyl, anteiso-C17) + fa12coa,Anteiso-C17:0 CoA Anteisoheptadecanoyl-CoA → CoA + 1,2-dianteisoheptadecanoyl-sn-glycerol 3-phosphate (14-methyl-hexadecanoyl, anteiso-C17)  (cytosol)
   Genes: AAHT65_RS12060 [WP_003327800.1] or BAC51E_RS16095

92. anteisoheptadecanoyl-phosphatidate cytidylyltransferase, EC 2.7.7.41
   CTP + H+ + 1,2-dianteisoheptadecanoyl-sn-glycerol 3-phosphate (14-methyl-hexadecanoyl, anteiso-C17) → CDP-1,2-dianteisoheptadecanoylglycerol (14-methyl-hexadecanoyl, anteiso-C17) + Diphosphate  (cytosol)
   Genes: BAC51E_RS06645 or WP_003328909.1

93. anteisoheptadecanoyl-CDPdiacylglycerolsn-glycerol-3-phosphate 3-phosphatidyltransferase, EC 2.7.8.5
   CDP-1,2-dianteisoheptadecanoylglycerol (14-methyl-hexadecanoyl, anteiso-C17) + Glycerol 3-phosphate → CMP + H+ + Phosphatidylglycerophosphate (14-methyl-hexadecanoyl, anteiso-C17)  (cytosol)
   Genes: BAC51E_RS06465 or pgsA [WP_003328870.1]

94. anteisoheptadecanoyl-Phosphatidylglycerophosphate phosphohydrolase, EC 3.1.3.27
   H2O + Phosphatidylglycerophosphate (14-methyl-hexadecanoyl, anteiso-C17) → Phosphatidylglycerol (14-methyl-hexadecanoyl, anteiso-C17) + phosphate  (cytosol)
   Genes: AAHT65_RS01945 [WP_003327092.1] or WP_003325703.1

95. anteisoheptadecanoyl-CDPdiacylglycerol-serine O-phosphatidyltransferase, EC 2.7.8.8
   CDP-1,2-dianteisoheptadecanoylglycerol (14-methyl-hexadecanoyl, anteiso-C17) + L-serine → CMP + H+ + Phosphatidylserine (14-methyl-hexadecanoyl, anteiso-C17)  (cytosol)
   Genes: BAC51E_RS13955 or pssA [WP_003327934.1]

96. anteisoheptadecanoyl-phosphatidylserine decarboxylase, EC 4.1.1.65
   H+ + Phosphatidylserine (14-methyl-hexadecanoyl, anteiso-C17) → CO2 + Phosphatidylethanolamine (14-methyl-hexadecanoyl, anteiso-C17)  (cytosol)
   Genes: WP_003327937.1 or BAC51E_RS13945

Subsystem: Glycerophospholipid metabolism